# Carbon fixation pathways in prokaryotes - Candidatus Palibaumannia cicadellinicola BGSS
KEGG pathway bcib00720
Organism: Candidatus Palibaumannia cicadellinicola BGSS (Prokaryotes > Bacteria > other Gammaproteobacteria > Palibaumannia)
Projected from a reference pathway through KEGG orthologs, so not all of it need apply to this organism.
Only part of this genome's gene assignments is listed here.
Class: Metabolism > Energy metabolism

## Phosphate acetyltransferase-acetate kinase pathway, acetyl-CoA => acetate (module M00579, complete in this genome)
1) Acetyl-CoA <=> Acetyl phosphate. Acetyl-CoA + Orthophosphate <=> CoA + Acetyl phosphate (R00230, EC 2.3.1.8). Catalysed by phosphate acetyltransferase: IM45_861.
2) Acetyl phosphate <=> Acetate. ATP + Acetate <=> ADP + Acetyl phosphate (R00315, EC 2.7.2.1). Catalysed by acetate kinase: IM45_859.

## Further reactions
  Acetyl-CoA => Malonyl-CoA. ATP + Acetyl-CoA + HCO3- <=> ADP + Orthophosphate + Malonyl-CoA (R00742, EC 6.4.1.2). Catalysed by acetyl-CoA carboxylase, biotin carboxylase subunit: IM45_123; acetyl-CoA carboxylase carboxyl transferase subunit alpha: IM45_1193; acetyl-CoA carboxylase carboxyl transferase subunit beta: IM45_821; acetyl-CoA carboxylase biotin carboxyl carrier protein: IM45_121.
  Fumarate <=> (S)-Malate. (S)-Malate <=> Fumarate + H2O (R01082, EC 4.2.1.2). Catalysed by fumarate hydratase, class II: IM45_937.
  Acetyl-CoA => Pyruvate. 2 Reduced ferredoxin + Acetyl-CoA + CO2 + 2 H+ <=> 2 Oxidized ferredoxin + Pyruvate + CoA (R01196, EC 1.2.7.1). Catalysed by pyruvate-ferredoxin/flavodoxin oxidoreductase: IM45_935.
  Acetyl-CoA => Pyruvate. Pyruvate + CoA + Oxidized flavodoxin <=> Acetyl-CoA + CO2 + Reduced flavodoxin (R10866, EC 1.2.8.1). Catalysed by pyruvate-ferredoxin/flavodoxin oxidoreductase: IM45_935.
  10-Formyltetrahydrofolate => 5,10-Methenyltetrahydrofolate. 5,10-Methenyltetrahydrofolate + H2O <=> 10-Formyltetrahydrofolate + H+ (R01655, EC 3.5.4.9). Catalysed by methylenetetrahydrofolate dehydrogenase (NADP+) / methenyltetrahydrofolate cyclohydrolase: IM45_288.
  5,10-Methenyltetrahydrofolate => 5,10-Methylenetetrahydrofolate. 5,10-Methylenetetrahydrofolate + NADP+ <=> 5,10-Methenyltetrahydrofolate + NADPH (R01220, EC 1.5.1.5). Catalysed by methylenetetrahydrofolate dehydrogenase (NADP+) / methenyltetrahydrofolate cyclohydrolase: IM45_288.
  5,10-Methylenetetrahydrofolate => 5-Methyltetrahydrofolate. 5-Methyltetrahydrofolate + NAD+ <=> 5,10-Methylenetetrahydrofolate + NADH + H+ (R07168, EC 1.5.1.54). Catalysed by methylenetetrahydrofolate reductase (NADH): IM45_367.

## Modules complete in this genome
  Phosphate acetyltransferase-acetate kinase pathway, acetyl-CoA => acetate (M00579)
